A KEGG organism pathway
Organism: Streptomyces sp. ICC4 (Prokaryotes > Bacteria > Actinomycetota > Streptomyces)
Genes are placed on KEGG's reference pathway by orthology. The organism may not use every step.
Only part of this genome's gene assignments is listed here.

## Reactions
  O-Phospho-L-serine => N-[(2S)-2-Amino-2-carboxyethyl]-L-glutamate. O-Phospho-L-serine + L-Glutamate <=> N-[(2S)-2-Amino-2-carboxyethyl]-L-glutamate + Orthophosphate (R11705, EC 2.5.1.140). Catalysed by N-(2-amino-2-carboxyethyl)-L-glutamate synthase: DRB89_06865, DRB89_29370.
  Links L-Aspartate 4-semialdehyde and L-2,4-Diaminobutanoate. L-Glutamate + L-Aspartate 4-semialdehyde <=> 2-Oxoglutarate + L-2,4-Diaminobutanoate (R06977, EC 2.6.1.76). Catalysed by diaminobutyrate-2-oxoglutarate transaminase: DRB89_02765, DRB89_42235.

## Other genes on the map
  DRB89_05715: L-lysine 6-monooxygenase [K10531; EC 1.14.13.195, 1.14.13.196]
  DRB89_17445: L-lysine 6-monooxygenase [K10531; EC 1.14.13.195, 1.14.13.196]

Name of this pathway: Biosynthesis of various siderophores - Streptomyces sp. ICC4
KEGG pathway stic00975
Class: Metabolism > Biosynthesis of other secondary metabolites
